Path2Models BMID000000141669: Glutathione metabolism
Organism: Geobacillus thermoglucosidasius (strain C56-YS93)
15 reactions and 26 genes.
The model assigns no subsystems; reactions are grouped by the KEGG pathway of their KEGG reaction, so a group may be only a fragment of its pathway. Arrows are two-way because the pipeline did not curate directions.

1. 6-phospho-D-gluconate:NADP+ 2-oxidoreductase (decarboxylating), EC 1.1.1.-, 1.1.1.44
   CO(2) + D-ribulose 5-phosphate(2-) + NADPH <-> 6-phosphonatooxy-D-gluconate + NADP(+)  (intracellular)
   Genes: Geoth_1333 or Geoth_3117 or MetaCyc_GHH3_1370_MONOMER or MetaCyc_GHH3_3166_MONOMER
   KEGG R01528

2. D-glucose-6-phosphate:NADP+ 1-oxidoreductase, EC 1.1.1.49
   H(+) + 6-O-phosphono-D-glucono-1,5-lactone + NADPH <-> NADP(+) + beta-D-glucose 6-phosphate(2-)  (intracellular)
   Genes: Geoth_1335 or Geoth_3116 or MetaCyc_GHH3_1372_MONOMER or MetaCyc_GHH3_3165_MONOMER
   KEGG R00835, R02736

3. Isocitrate:NADP+ oxidoreductase (decarboxylating), EC 1.1.1.42
   CO(2) + 2-oxoglutarate + NADPH <-> NADP(+) + isocitrate(3-)  (intracellular)
   Genes: Geoth_0903
   KEGG R00267

4. S-adenosylmethioninamine:spermidine 3-aminopropyltransferase, EC 2.5.1.16, 2.5.1.22
   H(+) + 5'-S-methyl-5'-thioadenosine + spermine(4+) <-> spermidine(3+) + S-adenosylmethioninaminium  (intracellular)
   Genes: Geoth_2040 or Geoth_3851
   KEGG R02869

5. S-adenosylmethioninamine:putrescine 3-aminopropyltransferase, EC 2.5.1.16
   H(+) + spermidine(3+) + 5'-S-methyl-5'-thioadenosine <-> putrescine + S-adenosylmethioninaminium  (intracellular)
   Genes: Geoth_2040 or Geoth_3851 or MetaCyc_GHH3_2088_MONOMER or MetaCyc_GHH3_3944_MONOMER
   KEGG R01920

6. S-adenosylmethioninamine:cadaverine 3-aminopropyltransferase, EC 2.5.1.16
   H(+) + 5'-S-methyl-5'-thioadenosine + aminopropylcadaverine <-> S-adenosylmethioninaminium + cadaverine  (intracellular)
   Genes: Geoth_2040 or Geoth_3851
   KEGG R08359

7. gamma-L-glutamyl-L-cysteinyl-glycine:spermidine ligase (ADP-forming), EC 6.3.1.8, 6.3.1.9
   H(+) + glutathionylspermidinium(2+) + ADP + phosphate <-> spermidine(3+) + ATP + glutathione  (intracellular)
   Genes: MetaCyc_GHH3_1903_MONOMER
   KEGG R01917

8. glutathione:hydrogen-peroxide oxidoreductase, EC 1.11.1.9
   hydrogen peroxide + 2 glutathione <-> glutathione disulfide(2-) + 2 H2O  (intracellular)
   Genes: Geoth_2090 or Geoth_2152
   KEGG R00274

9. glutathione gamma-glutamylaminopeptidase, EC 2.3.2.2, 3.4.11.4, 3.4.19.13
   H2O + glutathione <-> L-cysteinylglycine + L-glutamate  (intracellular)
   Genes: Geoth_3784
   KEGG R00494

10. glutathione:L-amino-acid 5-glutamyltransferase, EC 2.3.2.2
   H(+) + an L-amino acid + glutathione <-> 5-L-glutamyl amino acid + L-cysteinylglycine  (intracellular)
   Genes: Geoth_3784 or MetaCyc_GHH3_3877_MONOMER
   KEGG R01262

11. (5-L-Glutamyl)-L-amino-acid 5-glutamyltransferase (cyclizing), EC 2.3.2.4
   H(+) + an L-amino acid + 5-oxo-L-prolinate <-> 5-L-glutamyl amino acid  (intracellular)
   KEGG R03749

12. L-cysteinylglycine dipeptidase, EC 3.4.11.1, 3.4.11.2, 3.4.11.23, 3.4.13.-, 3.4.13.18, 3.4.13.3
   H2O + L-cysteinylglycine <-> glycine + L-cysteine zwitterion  (intracellular)
   Genes: Geoth_0617 or MetaCyc_GHH3_634_MONOMER
   KEGG R00899

13. R04951, EC 3.4.11.1, 3.4.11.2, 3.4.11.23, 3.4.13.-
   H2O + R-S-Cysteinylglycine <-> S-alkyl-L-cysteine + glycine  (intracellular)
   Genes: Geoth_0617
   KEGG R04951

14. (5-Glutamyl)-peptide:amino-acid 5-glutamyltransferase, EC 2.3.2.2
   H2O + R-S-Glutathione <-> H(+) + R-S-Cysteinylglycine + L-glutamate  (intracellular)
   Genes: Geoth_3784
   KEGG R03916

15. 5-oxo-L-proline amidohydrolase (ATP-hydrolysing), EC 3.5.2.9
   2 H2O + ATP + 5-oxo-L-prolinate <-> H(+) + ADP + L-glutamate + phosphate  (intracellular)
   Genes: MetaCyc_GHH3_4076_MONOMER or MetaCyc_GHH3_4079_MONOMER or MetaCyc_GHH3_2400_MONOMER or MetaCyc_GHH3_4064_MONOMER or MetaCyc_GHH3_4065_MONOMER or MetaCyc_GHH3_2656_MONOMER
   KEGG R00251